Heme Biosynthesis in Homo sapiens
Subsystem of Recon3_3 (opencobra/COBRA.papers), a genome-scale metabolic model of Homo sapiens. It holds 5 reactions and 3 genes.
The model file names no subsystems; reactions are grouped by the subsystem or pathway that their identifiers have in BiGG, VMH, KEGG or MetaCyc, so a group may be only a fragment of its pathway.

reaction | equation | compartment | EC | gene rule | PMID
5AOPtm: 5-Aminolevulinate Mitochondrial Transport | 5-Amino-4-Oxopentanoate [cytosol] ⇌ 5-Amino-4-Oxopentanoate [mitochondrion] | several | - | - | 10558864
FE3R2e: Fe3+ Reduction (Ascorbate) | L-Ascorbate + 2 Iron (Fe3+) → Proton + Dehydroascorbide + 2 Iron (Fe2+) | extracellular space | - | CYBRD1 | 11230685, 12755454
PPPG9tm: Protoporphyrinogen Ix Mitochondrial Transport | Protoporphyrinogen Ix [cytosol] ⇌ Protoporphyrinogen Ix [mitochondrion] | several | - | - | 14623258
PPPGOm: Protoporphyrinogen Oxidase, Mitochondrial | 3 Oxygen + 2 Protoporphyrinogen Ix → 6 Water + 2 Protoporphyrin | mitochondrion | 1.3.3.4 | PPOX | 8771201
FCLTm: Ferrochelatase, Mitochondrial | Iron (Fe2+) + Protoporphyrin → 2 Proton + Protoheme | mitochondrion | 4.99.1.1 | FECH or FECH | 7983009

Genes: FECH, CYBRD1, PPOX